Published model iAC560: Reactions with no subsystem (part 1 of 2)
Organism: Leishmania major strain Friedlin
307 reactions and 215 genes.

1. 4-Coumarate:CoA ligase (AMP-forming)
   4 Coumarate + ATP + CoA => 4 Coumaroyl CoA + AMP + Diphosphate  (cytosol)
   Genes: LmjF19.0985 or LmjF19.1005

2. 5-Oxoproline amidohydrolase (ATP-hydrolysing)
   5 Oxoproline + ATP + 2 H2O => ADP + L Glutamate + H + Phosphate  (cytosol)
   Genes: LmjF18.1040

3. aspartate transaminase
   2 Oxoglutarate + L Aspartate <=> L Glutamate + Oxaloacetate  (cytosol)
   Genes: LmjF35.0820

4. L.major Biomass Final
   0.0013 1 2 Diacylglycerol L major + 0.4281 L Alanine + 0.0628 AMP + 0.2557 L Arginine + 0.0932 L Asparagine + 0.1728 L Aspartate + 32.26 ATP + 0.0021 Cardiolipin L major + 0.1006 CMP + 0.0672 L Cysteine + 0.0099 dAMP + 0.0147 dCMP + 0.0147 dGMP + 0.0099 dTMP + 0.0565 Ergosterol + 0.1458 L Glutamine + 0.2134 L Glutamate + 0.2297 Glycine + 0.1023 GMP + 32.26 H2O + 0.096 L Histidine + 0.106 L Isoleucine + 0.3271 L Leucine + 0.1184 L Lysine + 0.0015 monoacylglycerol L major + 0.0034 Mannan + 0.0804 L Methionine + 0.062 Phosphatidylcholine L major + 0.0268 phosphatidylethanolamine + 0.1049 L Phenylalanine + 0.2059 L Proline + 0.0092 phosphatidyl 1D myo inositol L major + 0.0333 Putrescine + 0.3193 L Serine + 0.0067 Spermidine + 0.2134 L Threonine + 0.0256 Triglyceride L major + 0.0384 L Tryptophan + 0.0853 L Tyrosine + 0.0593 UMP + 0.255 L Valine + 0.0123 Zymosterol => 32.26 ADP + 32.26 H + 32.26 Phosphate  (cytosol)

5. glutamine-fructose-6-phosphate transaminase
   D Fructose 6 phosphate + L Glutamine <=> D Glucosamine 6 phosphate + L Glutamate  (cytosol)
   Genes: LmjF06.0950

6. glutamate-cysteine ligase
   ATP + L Cysteine + L Glutamate => ADP + gamma L Glutamyl L cysteine + H + Phosphate  (cytosol)
   Genes: LmjF18.1660

7. 1-pyrroline-5-carboxylate dehydrogenase
   1 Pyrroline 5 carboxylate + 2 H2O + NAD+ <=> L Glutamate + H + Nicotinamide adenine dinucleotide reduced  (cytosol)
   Genes: LmjF03.0200

8. tyrosine transaminase
   2 Oxoglutarate + L Methionine <=> 2 keto 4 methylthiobutyrate + L Glutamate  (cytosol)
   Genes: LmjF35.0820 or LmjF36.2360

9. Acyl-[acyl-carrier-protein]:malonyl-[acyl-carrier-protein] C-acyltransferase (decarboxylating)
   Acetyl ACP + H + Malonyl acyl carrier protein => acyl carrier protein + Acetoacetyl ACP + CO2  (mitochondria)
   Genes: LmjF33.2720

10. propionyl-CoA dehydrogenase
   Acrylyl coa + FADH2 <=> FAD + Propanoyl CoA  (mitochondria)
   Genes: LmjF28.2510 or LmjF06.0880

11. acetyl-CoA synthase (propionate)
   ATP + CoA + Propionate => AMP + Propanoyl CoA + Diphosphate  (mitochondria)
   Genes: LmjF23.0540 or LmjF23.0710

12. Adenosine deaminase
   Adenosine + H2O + H => Inosine + Ammonium  (endoplasmic_Reticulum)
   Genes: LmjF35.2160 or LmjF33.0235

13. Adenosine deaminase
   Adenosine + H2O + H => Inosine + Ammonium  (glycosome)
   Genes: LmjF35.2160 or LmjF33.0235

14. Adenosine deaminase
   Adenosine + H2O + H => Inosine + Ammonium  (mitochondria)
   Genes: LmjF33.0235 or LmjF35.2160

15. adenylate kinase
   AMP + ATP <=> 2 ADP  (flagellum)
   Genes: LmjF21.1250 or LmjF16.0020

16. adenylate kinase
   AMP + ATP <=> 2 ADP  (glycosome)
   Genes: LmjF36.1360 or LmjF25.2370

17. Adenosylmethionine decarboxylase
   S Adenosyl L methionine + H => S Adenosylmethioninamine + CO2  (cytosol)
   Genes: LmjF30.3110 or LmjF30.3120

18. adenosine kinase
   Adenosine + ATP <=> ADP + AMP + H  (cytosol)
   Genes: LmjF30.0880 or LmjF34.3600 or LmjF30.0890

19. alkyl glycerol phosphate hydrolase
   0.01 1 alkyl 2 acylglycerol 3 phosphate + H2O => 0.01 1 alkyl 2 acylglycerol + Phosphate  (cytosol)
   Genes: LmjF18.0440 or LmjF19.1350

20. alkyl acylglycerol phosphoethanolamine transferase
   0.01 1 alkyl 2 acylglycerol + CDPethanolamine => 0.01 1 alkyl 2 acylglycerol 3 phosphoethanolamine + CMP + H  (cytosol)
   Genes: LmjF36.5900

21. acylglycerone-phosphate reductase
   0.01 Alkylglycerone phosphate + H + Nicotinamide adenine dinucleotide phosphate reduced => 0.01 1 alkylglycerol 3 phosphate + NADP+  (cytosol)

22. Aldehyde:NAD+ oxidoreductase
   H2O + NAD+ + Perillyl aldehyde => H + Nicotinamide adenine dinucleotide reduced + Perillic acid  (mitochondria)
   Genes: LmjF25.1120

23. aldehyde dehydrogenase (NAD)
   H2O + Imidazole 4 acetaldehyde + NAD+ => 2 H + Imidazole 4 acetate + Nicotinamide adenine dinucleotide reduced  (mitochondria)
   Genes: LmjF25.1120

24. aldehyde dehydrogenase (D-Glucuronolactone, NADH)
   D Glucurone + 2 H2O + NAD+ => D Glucarate + 3 H + Nicotinamide adenine dinucleotide reduced  (mitochondria)
   Genes: LmjF25.1120

25. aldehyde dehydrogenase (methylmalonate semialdehyde, NAD)
   H2O + S Methylmalonate semialdehyde + NAD+ => 2 H + Methylmalonate + Nicotinamide adenine dinucleotide reduced  (mitochondria)
   Genes: LmjF25.1120

26. Methylmalonate
   CoA + H + Methylmalonate => H2O + R Methylmalonyl CoA  (mitochondria)

27. aldehyde dehydrogenase (NAD), mitochondrial
   H2O + Indole 3 acetaldehyde + NAD+ => 2 H + Indole 3 acetate + Nicotinamide adenine dinucleotide reduced  (mitochondria)
   Genes: LmjF25.1120 and LmjF25.1120

28. aldehyde dehydrogenase (D-glyceraldehyde, NAD)
   D Glyceraldehyde + H2O + NAD+ <=> R Glycerate + 2 H + Nicotinamide adenine dinucleotide reduced  (mitochondria)
   Genes: LmjF25.1120

29. 5-Hydroxyindoleacetaldehyde:oxygen oxidoreductase
   H2O + 5 Hydroxyindoleacetaldehyde + NAD+ => 2 H + 5 Hydroxyindoleacetate + Nicotinamide adenine dinucleotide reduced  (mitochondria)
   Genes: LmjF25.1120

30. alpha-Pinene dehydrogenase
   alpha Pinene + H + Nicotinamide adenine dinucleotide reduced + O2 => H2O + Myrtenol + NAD+  (cytosol)
   Genes: LmjF27.0090

31. alpha-Pinene monooxygenase
   alpha Pinene + 2 H + O2 => H2O + Pinocarveol  (cytosol)
   Genes: LmjF27.0090

32. Acylphosphatase
   Acetyl phosphate + H2O <=> Acetate + H + Phosphate  (cytosol)
   Genes: LmjF25.1960

33. ascorbate-dependent peroxidase
   L Ascorbate + Hydrogen peroxide + H <=> Dehydroascorbate + 2 H2O  (mitochondria)
   Genes: LmjF34.0070

34. Benzoyl phosphate phosphohydrolase
   Benzoyl phosphate + H2O => Benzoate + 3 H + Phosphate  (cytosol)
   Genes: LmjF25.1960

35. Butyryl-[acyl-carrier protein]:malonyl-CoA C-acyltransferase
   But 2 enoyl acyl carrier protein + H + Nicotinamide adenine dinucleotide reduced => Butyryl acyl carrier protein + NAD+  (mitochondria)
   Genes: LmjF05.0520

36. Biotin:CoA ligase (AMP-forming)
   ATP + Biotin + H => Biotinyl 5 AMP + Diphosphate  (cytosol)
   Genes: LmjF31.1070

37. C-3 sterol dehydrogenase (zymosterol)
   NAD+ + zymosterol intermediate 1 => CO2 + Nicotinamide adenine dinucleotide reduced + zymosterol intermediate 2  (endoplasmic_Reticulum)
   Genes: LmjF06.0350

38. C-3 sterol keto reductase (4-methylzymosterol)
   4 Methylzymosterol intermediate 2 + H + Nicotinamide adenine dinucleotide phosphate reduced => 4alpha Methylzymosterol + NADP+  (endoplasmic_Reticulum)

39. Carbon-dioxide:ammonia ligase (ADP-forming,carbamate-phosphorylating)
   2 ATP + CO2 + H2O + Ammonia => 2 ADP + Carbamoyl phosphate + 2 H + Phosphate  (cytosol)
   Genes: LmjF16.0590

40. CDPdiacylglycerol-serine O-phosphatidyltransferase
   0.01 CDP diacylglycerol L major + L Serine => CMP + H + 0.01 phosphatidylserine L major  (cytosol)
   Genes: LmjF14.1200

41. Phosphatidylserine decarboxylase (L. major)
   H + 0.01 phosphatidylserine L major => CO2 + 0.01 phosphatidylethanolamine  (cytosol)
   Genes: LmjF35.4590

42. phosphatidylethanolamine N-methyltransferase (L. major)
   S Adenosyl L methionine + 0.01 phosphatidylethanolamine => S Adenosyl L homocysteine + H + 0.01 Phosphatidyl N methylethanolamine L major  (cytosol)
   Genes: LmjF31.2290

43. methylene-fatty-acyl-phospholipid synthase (L. major)
   S Adenosyl L methionine + 0.01 Phosphatidyl N methylethanolamine L major => S Adenosyl L homocysteine + H + 0.01 Phosphatidyl N dimethylethanolamine L major  (cytosol)
   Genes: LmjF31.3120

44. Phosphatidyl-N-methylethanolamine N-methyltransferase (L. major)
   S Adenosyl L methionine + 0.01 Phosphatidyl N dimethylethanolamine L major => S Adenosyl L homocysteine + H + 0.01 Phosphatidylcholine L major  (cytosol)
   Genes: LmjF31.3120

45. phospholipase A2
   H2O + 0.01 phosphatidylethanolamine => 0.01 Carboxylate L major + H + 0.01 Lysophosphatidylethanolamine L major  (cytosol)
   Genes: LmjF35.3020

46. lysophospholipase
   H2O + 0.01 Lysophosphatidylethanolamine L major => 0.01 Carboxylate L major + sn Glycero 3 phosphoethanolamine + H  (cytosol)
   Genes: LmjF24.1840

47. CDPdiacylglycerol-serine O-phosphatidyltransferase
   0.01 CDP diacylglycerol L major + L Serine => CMP + H + 0.01 phosphatidylserine L major  (mitochondria)
   Genes: LmjF14.1200

48. cholestenol delta-isomerase, lumped reaction
   S Adenosyl L methionine + O2 + Zymosterol => S Adenosyl L homocysteine + Ergosta 5 7 22 24 28 tetraen 3beta ol + 2 H2O + H  (endoplasmic_Reticulum)
   Genes: LmjF16.1340

49. cystathionine g-lyase
   L Cystine + H2O => Ammonium + Pyruvate + Thiocysteine  (cytosol)
   Genes: LmjF14.0460 or LmjF32.2640

50. 3-mercaptopyruvate sulfurtransferase
   H + Pyruvate + Thiocyanate CNS => cyanide HCN + Mercaptopyruvate  (cytosol)
   Genes: LmjF05.0970

51. L-Serine hydro-lyase (adding homocysteine)
   Hydrogen sulfide + H + L Serine <=> L Cysteine + H2O  (cytosol)
   Genes: LmjF17.0250

52. cytidine deaminase
   Cytidine + H2O => Ammonia + Uridine  (cytosol)
   Genes: LmjF17.0360

53. pyrimidine-nucleoside phosphorylase (uracil)
   Phosphate + Uridine <=> alpha D Ribose 1 phosphate + Uracil  (cytosol)

54. uracil phosphoribosyltransferase
   5 Phospho alpha D ribose 1 diphosphate + Uracil <=> Diphosphate + UMP  (cytosol)
   Genes: LmjF34.1040

55. cytidine kinase (dATP)
   Cytidine + dATP => CMP + dADP + H  (cytosol)
   Genes: LmjF31.2470

56. cytidine kinase (dGTP)
   Cytidine + dGTP => CMP + dGDP + H  (cytosol)
   Genes: LmjF31.2470

57. cytidine kinase (dTTP)
   Cytidine + dTTP => CMP + dTDP + H  (cytosol)
   Genes: LmjF31.2470

58. cytidine kinase (dCTP)
   Cytidine + dCTP => CMP + dCDP + H  (cytosol)
   Genes: LmjF31.2470

59. cytidine kinase (dUTP)
   Cytidine + dUTP => CMP + dUDP + H  (cytosol)
   Genes: LmjF31.2470

60. Deoxyadenosine deaminase
   Deoxyadenosine + H2O <=> Deoxyinosine + Ammonia  (cytosol)
   Genes: LmjF35.2160 or LmjF33.0235

61. deoxyadenylate kinase
   ATP + dAMP <=> ADP + dADP  (flagellum)
   Genes: LmjF21.1250 or LmjF16.0020

62. deoxyadenylate kinase
   ATP + dAMP <=> ADP + dADP  (glycosome)
   Genes: LmjF25.2370 or LmjF36.1360

63. deoxyadenylate kinase
   ATP + dAMP <=> ADP + dADP  (mitochondria)

64. dCMP deaminase
   dCMP + H2O + H <=> dUMP + Ammonium  (cytosol)

65. deoxycytidine deaminase
   Deoxycytidine + H2O => Deoxyuridine + Ammonia  (cytosol)
   Genes: LmjF17.0360

66. Dodecanoyl-[acyl-carrier protein]: malonyl-CoA  C-acyltransferase
   trans Dodec 2 enoyl acyl carrier protein + H + Nicotinamide adenine dinucleotide reduced => Dodecanoyl ACP n C120ACP + NAD+  (mitochondria)
   Genes: LmjF05.0520

67. Oleoyl-CoA desaturase (n-C18:1CoA -> n-C18:2CoA)
   H + Nicotinamide adenine dinucleotide phosphate reduced + O2 + Oleoyl CoA n C1819CoA => 2 H2O + Linoleoyl CoA n C1829 12CoA + NADP+  (cytosol)
   Genes: LmjF33.3270

68. linoleoyl-coa desaturase (n-C18:3[9,12,15]CoA forming)
   H + Linoleoyl CoA n C1829 12CoA + Nicotinamide adenine dinucleotide phosphate reduced + O2 => alpha Linoyl CoA n C1839 12 15CoA + 2 H2O + NADP+  (cytosol)
   Genes: LmjF10.0010

69. linoleoyl-coa desaturase (n-C18:3[6,9,12]CoA forming)
   H + Linoleoyl CoA n C1829 12CoA + Nicotinamide adenine dinucleotide phosphate reduced + O2 => gamma Linoyl CoA n C1836 9 12CoA + 2 H2O + NADP+  (cytosol)
   Genes: LmjF36.6950

70. gamma-linolenoyl-coa desaturase (n-C18:4[6,9,12,15]CoA forming)
   gamma Linoyl CoA n C1836 9 12CoA + H + Nicotinamide adenine dinucleotide phosphate reduced + O2 => 2 H2O + NADP+ + Stearidonoyl CoA n C1846 9 12 15CoA  (cytosol)
   Genes: LmjF36.6950

71. fatty acyl-CoA synthase (n-C18:4CoA -> n-C20:4CoA)
   3 H + Malonyl CoA + 2 Nicotinamide adenine dinucleotide phosphate reduced + Stearidonoyl CoA n C1846 9 12 15CoA => CO2 + CoA + 8 11 14 17 Eicosatetranoyl CoA n 2048 11 14 17CoA + H2O + 2 NADP+  (cytosol)
   Genes: LmjF32.1160

72. eicosatetranoyl-CoA desaturase (n-C20:5[5,8,11,14,17]CoA forming)
   8 11 14 17 Eicosatetranoyl CoA n 2048 11 14 17CoA + H + Nicotinamide adenine dinucleotide phosphate reduced + O2 => 5 8 11 14 17 Eicosopentaenoyl CoA n 2055 8 11 14 17CoA + 2 H2O + NADP+  (cytosol)
   Genes: LmjF07.1090

73. fatty acyl-CoA synthase (n-C20:5CoA -> n-C22:5CoA)
   5 8 11 14 17 Eicosopentaenoyl CoA n 2055 8 11 14 17CoA + 3 H + Malonyl CoA + 2 Nicotinamide adenine dinucleotide phosphate reduced => CO2 + CoA + 7 10 13 16 19 Docosopentaenoyl CoA n 2257 10 13 16 19CoA + H2O + 2 NADP+  (cytosol)
   Genes: LmjF05.1170

74. fatty acyl-CoA synthase (n-C18:3CoA -> n-C20:3CoA)
   gamma Linoyl CoA n C1836 9 12CoA + 3 H + Malonyl CoA + 2 Nicotinamide adenine dinucleotide phosphate reduced => CO2 + CoA + 8 11 14 Eicosatrienoyl CoA n 2038 11 14CoA + H2O + 2 NADP+  (cytosol)
   Genes: LmjF32.1160

75. eicosatrienoyl-CoA desaturase (n-C20:4[5,8,11,14]CoA forming)
   8 11 14 Eicosatrienoyl CoA n 2038 11 14CoA + H + Nicotinamide adenine dinucleotide phosphate reduced + O2 => Arachidonyl CoA C204 CoA + 2 H2O + NADP+  (cytosol)
   Genes: LmjF07.1090

76. fatty acyl-CoA synthase (n-C20:4CoA -> n-C22:4CoA)
   Arachidonyl CoA C204 CoA + 3 H + Malonyl CoA + 2 Nicotinamide adenine dinucleotide phosphate reduced => CO2 + CoA + 7 10 13 16 Docosotetranoyl CoA n 2247 10 13 16CoA + H2O + 2 NADP+  (cytosol)
   Genes: LmjF05.1170

77. docosotetranoyl-coa desaturase (n-C22:5[4,7,10,13,16]CoA forming)
   7 10 13 16 Docosotetranoyl CoA n 2247 10 13 16CoA + H + Nicotinamide adenine dinucleotide phosphate reduced + O2 => 4 7 10 13 16 Docosopentaenoyl CoA n 2254 7 10 13 16CoA + 2 H2O + NADP+  (cytosol)
   Genes: LmjF14.1340

78. docosopentaenoyl-coa desaturase (n-C22:6[4,7,10,13,16,19]CoA forming)
   4 7 10 13 16 Docosopentaenoyl CoA n 2254 7 10 13 16CoA + H + Nicotinamide adenine dinucleotide phosphate reduced + O2 => Docosohexaenoyl CoA n 2264 7 10 13 16 19CoA + 2 H2O + NADP+  (cytosol)
   Genes: LmjF14.1340

79. dihydrofolate reductase
   7 8 Dihydrofolate + NAD+ <=> Folate + Nicotinamide adenine dinucleotide reduced  (cytosol)
   Genes: LmjF06.0860

80. 5,6,7,8-Tetrahydrofolate:NADP+ oxidoreductase
   Folate + H + 2 Nicotinamide adenine dinucleotide phosphate reduced => 2 NADP+ + 5 6 7 8 Tetrahydrofolate  (cytosol)
   Genes: LmjF06.0860

81. dihydrofolate reductase
   7 8 Dihydrofolate + H + Nicotinamide adenine dinucleotide reduced <=> NAD+ + 5 6 7 8 Tetrahydrofolate  (cytosol)
   Genes: LmjF06.0860

82. formate-tetrahydrofolate ligase
   ATP + Formate + 5 6 7 8 Tetrahydrofolate <=> 10 Formyltetrahydrofolate + ADP + Phosphate  (cytosol)
   Genes: LmjF30.2600

83. glycine hydroxymethyltransferase
   L Serine + 5 6 7 8 Tetrahydrofolate <=> Glycine + H2O + 5 10 Methylenetetrahydrofolate  (cytosol)
   Genes: LmjF14.1320 or LmjF28.2370

84. 5,10-methylenetetrahydrofolate reductase (NADP)
   2 H + 5 10 Methylenetetrahydrofolate + Nicotinamide adenine dinucleotide phosphate reduced => 5 Methyltetrahydrofolate + NADP+  (cytosol)
   Genes: LmjF36.6390

85. 5,6,7,8-Tetrahydrofolate:NAD+ oxidoreductase
   Folate + H + 2 Nicotinamide adenine dinucleotide reduced => 2 NAD+ + 5 6 7 8 Tetrahydrofolate  (cytosol)
   Genes: LmjF06.0860

86. dihydoorotic acid dehydrogenase
   S Dihydroorotate + O2 <=> Hydrogen peroxide + Orotate  (cytosol)
   Genes: LmjF16.0530

87. 3,4-Dihydroxyphenylethyleneglycol:NAD+ oxidoreductase
   3 4 Dihydroxyphenylethyleneglycol + NAD+ <=> 3 4 Dihydroxymandelaldehyde + H + Nicotinamide adenine dinucleotide reduced  (cytosol)
   Genes: LmjF30.2090

88. 2,6-Dimethyl-5-methylene-3-oxo-heptanoyl-CoA C-acetyltransferase
   2 6 Dimethyl 5 methylene 3 oxo heptanoyl CoA + CoA => 3 Isopropylbut 3 enoyl CoA + Propanoyl CoA  (mitochondria)
   Genes: LmjF05.0180 or LmjF25.0020

89. Dihydroneopterin triphosphate pyrophosphatase
   2 Amino 4 hydroxy 6 erythro 1 2 3 trihydroxypropyl dihydropteridine triphosphate + H2O => Dihydroneopterin monophosphate + H + Diphosphate  (nucleus)
   Genes: LmjF10.0170 or LmjF32.1530 or LmjF24.2280 or LmjF34.2610 or LmjF13.0500

90. Dihydroneopterin monophosphate dephosphorylase
   Dihydroneopterin monophosphate + H2O => 2 Amino 4 hydroxy 6 D erythro 1 2 3 trihydroxypropyl 7 8 dihydropteridine + Phosphate  (nucleus)
   Genes: LmjF10.0170 or LmjF24.2280 or LmjF34.2610 or LmjF32.1530 or LmjF13.0500

91. Deoxyribokinase
   ATP + Deoxyribose <=> 2 Deoxy D ribose 5 phosphate + ADP + H  (cytosol)
   Genes: LmjF27.0420

92. dTDPglucose 4-epimerase
   dTDPglucose <=> dTDP galactose  (glycosome)
   Genes: LmjF33.2300

93. epsilon-Caprolactone lactonohydrolase
   6 Hexanolide + H2O => 6 Hydroxyhexanoic acid  (cytosol)
   Genes: LmjF26.2700

94. 6-Hydroxyhexanoate:NADP+ oxidoreductase
   6 Hydroxyhexanoic acid + NADP+ => Adipate semialdehyde + H + Nicotinamide adenine dinucleotide phosphate reduced  (cytosol)
   Genes: LmjF23.0360

95. cis-2-Methyl-5-isopropylhexa-2,5-dienoyl-CoA hydro-lyase
   cis 2 Methyl 5 isopropylhexa 2 5 dienoyl CoA + H2O <=> 3 Oxodecanoyl CoA  (glycosome)
   Genes: LmjF33.2600 or LmjF32.3680 or LmjF18.0580

96. trans-2-Methyl-5-isopropylhexa-2,5-dienoyl-CoA hydro-lyase
   H2O + trans 2 Methyl 5 isopropylhexa 2 5 dienoyl CoA <=> 3 Oxodecanoyl CoA  (glycosome)
   Genes: LmjF33.2600 or LmjF18.0580 or LmjF32.3680

97. cis-2-Methyl-5-isopropylhexa-2,5-dienoyl-CoA hydro-lyase
   cis 2 Methyl 5 isopropylhexa 2 5 dienoyl CoA + H2O <=> 3 Oxodecanoyl CoA  (mitochondria)
   Genes: LmjF29.2310 or LmjF26.1550 or LmjF35.0360

98. acetyl-CoA C-acyltransferase (octanoyl-CoA)
   Acetyl CoA + Octanoyl CoA <=> 3 Oxodecanoyl CoA + CoA  (mitochondria)
   Genes: LmjF23.0690 or LmjF31.1630 or LmjF31.1640

99. trans-2-Methyl-5-isopropylhexa-2,5-dienoyl-CoA hydro-lyase
   H2O + trans 2 Methyl 5 isopropylhexa 2 5 dienoyl CoA <=> 3 Oxodecanoyl CoA  (mitochondria)
   Genes: LmjF29.2310 or LmjF35.0360 or LmjF26.1550

100. (3S)-3-hydroxyacyl-CoA hydro-lyase
   5 Carboxy 2 pentenoyl CoA + H2O <=> 3S 3 Hydroxyadipyl CoA  (glycosome)
   Genes: LmjF18.0580 or LmjF33.2600 or LmjF32.3680

101. (S)-3-hydroxyacyl-CoA:NAD+ oxidoreductase
   3S 3 Hydroxyadipyl CoA + NAD+ => 6 H + Nicotinamide adenine dinucleotide reduced + 3 Oxoadipyl CoA  (glycosome)
   Genes: LmjF33.2600 or LmjF24.2030

102. (3S)-3-hydroxyacyl-CoA hydro-lyase
   5 Carboxy 2 pentenoyl CoA + H2O <=> 3S 3 Hydroxyadipyl CoA  (mitochondria)
   Genes: LmjF35.0360 or LmjF29.2310 or LmjF26.1550

103. enoyl-CoA hydratase, bacterial
   2 Methylprop 2 enoyl CoA + H2O + H <=> S 3 Hydroxyisobutyryl CoA  (mitochondria)
   Genes: LmjF29.2310 or LmjF26.1550 or LmjF35.0360

104. 2-Methylprop-2-enoyl-CoA (2-Methylbut-2-enoyl-CoA)
   3 Methylbut 2 enoyl CoA + H2O <=> 3 Hydroxyisovaleryl CoA  (mitochondria)
   Genes: LmjF29.2310 or LmjF26.1550 or LmjF35.0360

105. enolase-phosphatase E-1
   2 3 diketo5 methylthio 1 phosphopentane + H2O => 1 2 dihydroxy 3 keto 5 methylthiopentene + 2 H + Phosphate  (cytosol)
   Genes: LmjF36.5910

106. Guanosine 3'-diphosphate 5'-triphosphate 5'-phosphohydrolase
   Guanosine 3 diphosphate 5 triphosphate + H2O <=> Guanosine 3 5 bis diphosphate + H + Phosphate  (cytosol)
   Genes: LmjF01.0310

107. Guanosine 3'-diphosphate 5'-triphosphate 5'-phosphohydrolase, acidocalcisomal
   Guanosine 3 diphosphate 5 triphosphate + H2O <=> Guanosine 3 5 bis diphosphate + H + Phosphate  (acidocalcisome)
   Genes: LmjF01.0310

108. fatty-acyl-ACP hydrolase
   H2O + Myristoyl ACP n C140ACP <=> acyl carrier protein + H + tetradecanoate C140  (cytosol)

109. fatty-acyl-ACP hydrolase
   alpha linoyl ACP + H2O <=> acyl carrier protein + Alpha linolenic acid 183 + H  (cytosol)

110. fatty-acyl-ACP hydrolase
   gamma linoyl ACP + H2O <=> acyl carrier protein + Gamma linolenic acid 183 + H  (cytosol)

111. fatty acyl-CoA desaturase (n-C20:4CoA -> n-C22:4CoA)
   Arachidonyl CoA C204 CoA + 3 H + Malonyl CoA + 2 Nicotinamide adenine dinucleotide phosphate reduced => CO2 + CoA + 7 10 13 16 Docosotetranoyl CoA n 2247 10 13 16CoA + H2O + 2 NADP+  (endoplasmic_Reticulum)
   Genes: LmjF14.0710 or LmjF14.0740 or LmjF14.0720 or LmjF14.0730

112. fatty acyl-CoA synthase (n-C6:0CoA), lumped reaction
   Butanoyl CoA + 3 H + Malonyl CoA + 2 Nicotinamide adenine dinucleotide phosphate reduced => CO2 + CoA + H2O + Hexanoyl CoA + 2 NADP+  (endoplasmic_Reticulum)
   Genes: LmjF14.0640 or LmjF14.0660 or LmjF14.0650

113. fatty acyl-CoA synthase (n-C8:0CoA), lumped reaction
   3 H + Hexanoyl CoA + Malonyl CoA + 2 Nicotinamide adenine dinucleotide phosphate reduced => CO2 + CoA + H2O + 2 NADP+ + Octanoyl CoA  (endoplasmic_Reticulum)
   Genes: LmjF14.0640 or LmjF14.0660 or LmjF14.0650

114. fatty acyl-CoA synthase (n-C10:0CoA)
   3 H + Malonyl CoA + 2 Nicotinamide adenine dinucleotide phosphate reduced + Octanoyl CoA => CO2 + CoA + Decanoyl CoA + H2O + 2 NADP+  (endoplasmic_Reticulum)
   Genes: LmjF14.0650 or LmjF14.0640 or LmjF14.0660

115. fatty-acyl-CoA synthase (n-C12:0CoA)
   Decanoyl CoA + 3 H + Malonyl CoA + 2 Nicotinamide adenine dinucleotide phosphate reduced => CO2 + CoA + Dodecanoyl CoA n C120CoA + H2O + 2 NADP+  (endoplasmic_Reticulum)
   Genes: LmjF14.0670

116. fatty-acyl-CoA synthase (n-C14:0CoA)
   Dodecanoyl CoA n C120CoA + 3 H + Malonyl CoA + 2 Nicotinamide adenine dinucleotide phosphate reduced => CO2 + CoA + H2O + 2 NADP+ + Tetradecanoyl CoA n C140CoA  (endoplasmic_Reticulum)
   Genes: LmjF14.0670

117. fatty-acyl-CoA synthase (n-C16:0CoA)
   3 H + Malonyl CoA + 2 Nicotinamide adenine dinucleotide phosphate reduced + Tetradecanoyl CoA n C140CoA => CO2 + CoA + H2O + 2 NADP+ + Palmitoyl CoA n C160CoA  (endoplasmic_Reticulum)
   Genes: LmjF14.0690 or LmjF14.0680 or LmjF14.0705 or LmjF14.0700

118. fatty-acyl-CoA synthase (n-C18:0CoA)
   3 H + Malonyl CoA + 2 Nicotinamide adenine dinucleotide phosphate reduced + Palmitoyl CoA n C160CoA => CO2 + CoA + H2O + 2 NADP+ + Stearyl CoA n C180CoA  (endoplasmic_Reticulum)
   Genes: LmjF14.0690 or LmjF14.0700 or LmjF14.0680 or LmjF14.0705

119. Ferulate:CoA ligase (AMP-forming)
   ATP + CoA + Ferulate + 3 H => AMP + Feruloyl CoA + Diphosphate  (cytosol)
   Genes: LmjF19.0985 or LmjF19.1005

120. fumarate reductase (NADH-dependent), glycosomal
   Fumarate + H + Nicotinamide adenine dinucleotide reduced => NAD+ + Succinate  (glycosome)
   Genes: LmjF35.1180

121. Glycerol-3-phosphate dehydrogenase (NAD), glycosomal
   Dihydroxyacetone phosphate + H + Nicotinamide adenine dinucleotide reduced => sn Glycerol 3 phosphate + NAD+  (glycosome)
   Genes: LmjF10.0510

122. L-glutamate 5-semialdehyde dehydratase (spontaneous) mitochondrial
   L Glutamate 5 semialdehyde <=> 1 Pyrroline 5 carboxylate + H2O + H  (mitochondria)

123. pyrroline-5-carboxylate reductase
   1 Pyrroline 5 carboxylate + 2 H + Nicotinamide adenine dinucleotide phosphate reduced <=> NADP+ + L Proline  (mitochondria)
   Genes: LmjF13.1680

124. glycine cleavage complex
   S Aminomethyldihydrolipoylprotein + 5 6 7 8 Tetrahydrofolate => Dihydrolipolprotein + 5 10 Methylenetetrahydrofolate + Ammonium  (mitochondria)
   Genes: LmjF36.3800 or LmjF36.3810

125. Glutaminyl-tRNA synthetase
   ATP + L Glutamine + tRNA Gln HOX => AMP + L Glutaminyl tRNA Gln + Diphosphate  (mitochondria)
   Genes: LmjF15.1440

126. glycerate kinase
   ATP + R Glycerate <=> 3 Phospho D glycerate + ADP + H  (cytosol)
   Genes: LmjF02.0500

127. 4-Hydroxyphenylacetyl transferase
   4 Hydroxyphenylacetyl CoA + Glycine => CoA + H + p Hydroxyphenylacetylglycine  (mitochondria)
   Genes: LmjF25.0020 or LmjF05.0180

128. Phenylacetyl transferase
   Glycine + Phenylacetyl CoA => CoA + Phenylacetylglycine  (mitochondria)
   Genes: LmjF25.0020 or LmjF05.0180

129. L-glutamate 5-semialdehyde dehydrogenase
   L Glutamate 5 semialdehyde + H2O + NAD+ <=> L Glutamate + 2 H + Nicotinamide adenine dinucleotide reduced  (mitochondria)
   Genes: LmjF03.0200

130. aspartate transaminase, mitochondrial
   2 Oxoglutarate + L Aspartate <=> L Glutamate + Oxaloacetate  (mitochondria)
   Genes: LmjF24.0370

131. aspartate transaminase, mitochondrial
   2 Oxoglutarate + L Tyrosine <=> 3 4 Hydroxyphenyl pyruvate + L Glutamate  (mitochondria)
   Genes: LmjF24.0370

132. glutamate dehydrogenase (NAD)
   L Glutamate + H2O + NAD+ <=> 2 Oxoglutarate + H + Nicotinamide adenine dinucleotide reduced + Ammonium  (mitochondria)
   Genes: LmjF15.1010

133. 2-oxoglutarate dehydrogenase (lipoamide)
   2 Oxoglutarate + H + Lipoamide <=> CO2 + S Succinyldihydrolipoamide  (mitochondria)
   Genes: LmjF27.0880 or LmjF36.3470

134. 2-oxoglutarate dehydrogenase (dihydrolipoamide S-succinyltransferase)
   CoA + S Succinyldihydrolipoamide => Dihydrolipoamide + Succinyl CoA  (mitochondria)
   Genes: LmjF28.2420

135. pyruvate dehydrogenase (dihydrolipoamide dehydrogenase)
   Dihydrolipoamide + NAD+ => H + Lipoamide + Nicotinamide adenine dinucleotide reduced  (mitochondria)
   Genes: LmjF29.1830 and LmjF31.2640 and LmjF31.2650 and LmjF32.3310

136. 2-Oxoadipate:lipoamde 2-oxidoreductase(decarboxylating and acceptor-succinylating)
   2 Oxoadipate + H + Lipoamide <=> S glutaryldihydrolipoamide + CO2  (mitochondria)
   Genes: LmjF36.3470 or LmjF27.0880

137. Dihydrolipoamide S-succinyltransferase (Glutaryl-CoA)
   S glutaryldihydrolipoamide + CoA => Dihydrolipoamide + Glutaryl CoA  (mitochondria)
   Genes: LmjF28.2420

138. 3-Methyl-2-oxobutanoate:lipoamide oxidoreductase(decarboxylating and acceptor-2-methylpropanoylating)
   3 Methyl 2 oxobutanoate + H + Lipoamide => S 2 Methylpropanoyl dihydrolipoamide + CO2  (mitochondria)
   Genes: LmjF21.1430

139. S-(2-Methylpropanoyl)-dihydrolipoamide
   S 2 Methylpropanoyl dihydrolipoamide + CoA => Dihydrolipoamide + Isobutyryl CoA  (mitochondria)
   Genes: LmjF25.0020 or LmjF05.0180

140. 3-Methyl-2-oxopentanoate:lipoamide oxidoreductase(decarboxylating and acceptor-2-methylpropanoylating)
   S 3 Methyl 2 oxopentanoate + H + Lipoamide => S 2 Methylbutanoyl dihydrolipoamide + CO2  (mitochondria)
   Genes: LmjF21.1430

141. S-(2-Methylbutanoyl)-dihydrolipoamide
   S 2 Methylbutanoyl dihydrolipoamide + CoA => 2 Methylbutanoyl CoA + Dihydrolipoamide  (mitochondria)
   Genes: LmjF05.0180 or LmjF25.0020

142. pyruvate dehydrogenase, mitochondrial
   Lipoamide + Pyruvate => S Acetyldihydrolipoamide + CO2  (mitochondria)
   Genes: LmjF18.1380 and LmjF25.1710 and LmjF35.0050

143. Succinyl CoA synthetase (GDP-forming), mitochondrial
   CoA + GTP + Succinate <=> GDP + Phosphate + Succinyl CoA  (mitochondria)
   Genes: (LmjF25.2130 and LmjF36.2950) or (LmjF25.2140 and LmjF36.2950)